Cardiolipin Biosynthesis CL(i-12:0/a-17:0/a-25:0/i-14:0)[rac] (SMP0419921)

Organism: Mus musculus
Category: Metabolite Pathway / Metabolic

Description:
Cardiolipin (CL) is an important component of the inner mitochondrial membrane where it constitutes about 20% of the total lipid composition. It is essential for the optimal function of numerous enzymes that are involved in mitochondrial energy metabolism (Wikipedia). Cardiolipin biosynthesis occurs mainly in the mitochondria, but there also exists an alternative synthesis route for CDP-diacylglycerol that takes place in the endoplasmic reticulum. This second route may supplement this pathway. All membrane-localized enzymes are coloured dark green in the image. First, dihydroxyacetone phosphate (or glycerone phosphate) from glycolysis is used by the cytosolic enzyme glycerol-3-phosphate dehydrogenase [NAD(+)] to synthesize sn-glycerol 3-phosphate. Second, the mitochondrial outer membrane enzyme glycerol-3-phosphate acyltransferase esterifies an acyl-group to the sn-1 position of sn-glycerol 3-phosphate to form 1-acyl-sn-glycerol 3-phosphate (lysophosphatidic acid or LPA). Third, the enzyme 1-acyl-sn-glycerol-3-phosphate acyltransferase converts LPA into phosphatidic acid (PA or 1,2-diacyl-sn-glycerol 3-phosphate) by esterifying an acyl-group to the sn-2 position of the glycerol backbone. PA is then transferred to the inner mitochondrial membrane to continue cardiolipin synthesis. Fourth, magnesium-dependent phosphatidate cytidylyltransferase catalyzes the conversion of PA into CDP-diacylglycerol. Fifth, CDP-diacylglycerol--glycerol-3-phosphate 3-phosphatidyltransferase synthesizes phosphatidylglycerophosphate (PGP). Sixth, phosphatidylglycerophosphatase and protein-tyrosine phosphatase dephosphorylates PGP to form phosphatidylglycerol (PG). Last, cardiolipin synthase catalyzes the synthesis of cardiolipin by transferring a phosphatidyl group from a second CDP-diacylglycerol to PG. It requires a divalent metal cation cofactor.

References:
PMID 3027100, PMID 3755721, PMID 3015943, PMID 1721057, PMID 16682971, PMID 16141072